1196186.3 (emmamglass/PATHGENN): Histidine metabolism
Organism: Listeria monocytogenes serotype 1/2a str. 08-7669
11 reactions and 13 genes.
The model file names no subsystems; reactions are grouped by the subsystem or pathway that their identifiers have in BiGG, VMH, KEGG or MetaCyc, so a group may be only a fragment of its pathway.
Identifiers like eoc:CE10_0721 are KEGG genes, often of other species, which seem to stand in for this genome's matching genes.

- 4-Imidazolone-5-propanoate + H2O -> N-Formimino-L-glutamate in the cytosol. 4-imidazolone-5-propanoate amidohydrolase (EC 3.5.2.7), encoded by eoc:CE10_0721.
- ATP + PRPP -> PPi + H+ + Phosphoribosyl-ATP in the cytosol. Phosphoribosyladenosine Triphosphate:Pyrophosphate Phosphoribosyltransferase (EC 2.4.2.17), encoded by lmn:LM5578_0597 or lmo:lmo0568.
- Phosphoribosyl-ATP + H2O -> Phosphoribosyl-AMP + PPi + 2 H+ in the cytosol. Phosphoribosyl-Atp Pyrophosphatase (EC 3.6.1.31), encoded by lmo:lmo0561.
- H2O + Phosphoribosyl-AMP <-> phosphoribosylformiminoaicar-phosphate in the cytosol. 1-(5-phospho-D-ribosyl)-AMP 1,6-hydrolase (EC 3.5.4.19), encoded by lmo:lmo0562.
- phosphoribosylformiminoaicar-phosphate <-> phosphoribulosylformimino-AICAR-phosphate in the cytosol. 1-(5-Phosphoribosyl)-5-[(5-Phosphoribosylamino)Methylideneamino]Imidazole-4-Carboxamide Ketol-Isomerase (EC 5.3.1.16), encoded by cbae:COR50_10460 or lmo:lmo0564.
- phosphoribulosylformimino-AICAR-phosphate + L-Glutamine -> L-Glutamate + H+ + D-erythro-imidazol-glycerol-phosphate + AICAR in the cytosol. GLUTAMIDOTRANS-RXN (EC 2.4.2.-, 4.1.3.-, 4.3.2.10), encoded by lmn:LM5578_0591 or lmo:lmo0565.
- L-Glutamate + imidazole acetol-phosphate <-> L-histidinol-phosphate + 2-Oxoglutarate in the cytosol. 5-Amino-2-oxopentanoate:2-oxoglutarate aminotransferase (EC 2.6.1.9), encoded by lmn:LM5578_2126.
- H2O + L-histidinol-phosphate -> Phosphate + L-Histidinol in the cytosol. HISTIDPHOS-RXN (EC 3.1.3.15), encoded by lmo:lmo0570.
- L-Histidinol + NAD <-> NADH + H+ + L-Histidinal in the cytosol. Histidinol dehydrogenase (EC 1.1.1.23), encoded by lmo:lmo0567.
- L-Histidinal + H2O + NAD <-> L-Histidine + NADH + 2 H+ in the cytosol. Histidinal dehydrogenase (EC 1.1.1.23), encoded by lmo:lmo0567.
- D-erythro-imidazol-glycerol-phosphate -> imidazole acetol-phosphate + H2O in the cytosol. D-erythro-1-(Imidazol-4-yl)glycerol 3-phosphate hydro-lyase (EC 4.2.1.19), encoded by lmo:lmo0566.

Genes: lmo:lmo0567, lmo:lmo0566, lmo:lmo0561, lmo:lmo0562, lmn:LM5578_2126, lmn:LM5578_0591, lmo:lmo0565, eoc:CE10_0721, cbae:COR50_10460, lmo:lmo0564, lmo:lmo0570, lmn:LM5578_0597, lmo:lmo0568